AGORA2 Streptococcus agalactiae MRI Z1 215: Starch and sucrose metabolism
Organism: Streptococcus agalactiae MRI Z1 215
19 reactions and 12 genes.

- H2O + Sucrose 6-phosphate => D-Fructose + D-Glucose 6-phosphate in the cytosol. beta-fructofuranosidase (EC 3.2.1.26), no gene assigned.
- ADP alpha-D-glucoside(2-) => ADP + Glycogen + H+ in the cytosol. glycogen synthase (ADPGlc) (EC 2.4.1.21), encoded by SAG0163_RS112915.
- Glycogen + phosphate => D-Glucose 1-phosphate in the cytosol. glycogen phosphorylase, encoded by glgP [WP_000197731.1] or SAG0163_RS115390.
- 3-Phospho-D-glyceroyl phosphate + D-Glucose 1-phosphate => 3-Phospho-D-glycerate + Alpha-D-Glucose 1,6-bisphosphate in the cytosol. 3 phospho D glyceroyl phosphate alpha D glucose 1 phosphate 6 phosphotransferase, encoded by SAG0163_RS113190.
- 2 D-Glucose 1-phosphate + H+ => Alpha-D-Glucose 1,6-bisphosphate + D-glucose in the cytosol. D Glucose 1 phosphate D glucose 1 phosphate 6 phosphotransferase irreversible, encoded by WP_001062634.1.
- 2 Sucrose <=> 1F-beta-D-Fructosylsucrose + D-glucose in the cytosol. Sucrose:sucrose 1F-beta-D-fructosyltransferase, encoded by WP_017649304.1 or SAG0163_RS118075.
- maltopentaose + phosphate <=> D-Glucose 1-phosphate + Maltotetraose in the cytosol. Maltodextrin phosphorylase (maltopentaose) (EC 2.4.1.1), encoded by glgP [WP_000197731.1] or SAG0163_RS115390.
- Maltohexaose + phosphate <=> D-Glucose 1-phosphate + maltopentaose in the cytosol. Maltodextrin phosphorylase (maltohexaose) (EC 2.4.1.1), encoded by SAG0163_RS115390 or glgP [WP_000197731.1].
- maltoheptaose + phosphate <=> D-Glucose 1-phosphate + Maltohexaose in the cytosol. Maltodextrin phosphorylase (maltoheptaose) (EC 2.4.1.1), encoded by SAG0163_RS115390 or glgP [WP_000197731.1].
- Maltose + Maltohexaose => D-glucose + maltoheptaose in the cytosol. Amylomaltase (maltohexaose) (EC 2.4.1.25), encoded by SAG0163_RS115395.
- Maltose + maltopentaose => D-glucose + Maltohexaose in the cytosol. Amylomaltase (maltopentaose) (EC 2.4.1.25), encoded by SAG0163_RS115395.
- Maltose + Maltotetraose => D-glucose + maltopentaose in the cytosol. Amylomaltase (maltotetraose) (EC 2.4.1.25), encoded by SAG0163_RS115395.
- H2O + Maltose 6-phosphate => D-Glucose 6-phosphate + D-glucose in the cytosol. maltose-6-phosphate hydrolase (EC 3.2.1.122), no gene assigned.
- H2O + maltotriose => D-glucose + Maltose in the cytosol. Maltodextrin Glucosidase (Maltotriose) (EC 3.2.1.20), no gene assigned.
- Maltose + maltotriose => D-glucose + Maltotetraose in the cytosol. Amylomaltase (maltotriose) (EC 2.4.1.25), encoded by SAG0163_RS115395.
- Acetyl-CoA + Maltose <=> Acetyl-maltose + CoA in the cytosol. maltose O-acetyltransferase (EC 2.3.1.79), encoded by SAG0163_RS113555.
- 399 H2O + pullulan (n=1200 repeat units, alpha-1,4 and alph-1,6 bounds) => 400 maltotriose in the extracellular space. pullulane hydrolysis by alpha-1,6 pullulanase and alpha-amylase (EC 3.2.1.41), no gene assigned.
- H2O + alpha,alpha-Trehalose 6-phosphate => D-Glucose 6-phosphate + D-glucose in the cytosol. trehalose-6-phosphate hydrolase (EC 3.2.1.93), encoded by SAG0163_RS119235.
- H2O + Trehalose => 2 D-glucose in the cytosol. Alpha, Alpha-Trehalase (EC 3.2.1.28), encoded by WP_000966723.1 or SAG0163_RS111440.